One subsystem of OptFlux repository model iJN678, a genome-scale metabolic model of Synechocystis sp. PCC 6803: 109 reactions and 103 genes.

reaction | equation | compartment | EC | gene rule | PMID
O2 transport (diffusion), pp | O2 [periplasm] <=> O2 [cytosplasm] | several | - | - | -
O2 transport (diffusion), lumen | O2 [thylakoid] <=> O2 [cytosplasm] | several | - | - | -
glucose transport via diffusion (extracellular to periplasm) | D-Glucose [extracellular] <=> D-Glucose [periplasm] | several | - | - | -
D-glucose transport in via proton symport (periplasm) | H+ [periplasm] + D-Glucose [periplasm] <=> D-Glucose [cytosplasm] + H+ [cytosplasm] | several | - | sll0771 | -
D-fructose transport via diffusion (extracellular to periplasm) | D-Fructose [extracellular] <=> D-Fructose [periplasm] | several | - | - | -
D-fructose transport in via proton symport (periplasm) | H+ [periplasm] + D-Fructose [periplasm] => H+ [cytosplasm] + D-Fructose [cytosplasm] | several | - | sll0771 | -
L-glutamate transport via diffusion (extracellular to periplasm) | L-Glutamate [extracellular] <=> L-Glutamate [periplasm] | several | - | - | -
Na+/glutamate symport (periplasm) | L-Glutamate [periplasm] + Sodium [periplasm] => L-Glutamate [cytosplasm] + Sodium [cytosplasm] | several | - | slr1145 | -
TRAP system glutamate simport (periplasm) | H+ [periplasm] + L-Glutamate [periplasm] => H+ [cytosplasm] + L-Glutamate [cytosplasm] | several | - | sll1102 and sll1103and sll1104 | -
Bicarbonate transport via diffusion (extracellular to periplasm) | Bicarbonate [extracellular] <=> Bicarbonate [periplasm] | several | - | - | -
Bicarbonate transport via ABC system (periplasm) | ATP [cytosplasm] + H2O [cytosplasm] + Bicarbonate [periplasm] => ADP [cytosplasm] + H+ [cytosplasm] + Bicarbonate [cytosplasm] + Phosphate [cytosplasm] | several | - | slr0040 and slr0041 and slr0043 and slr0044 | -
Bicarbonate transport (Na/HCO3 cotransport periplasme) | Sodium [periplasm] + Bicarbonate [periplasm] => Bicarbonate [cytosplasm] + Sodium [cytosplasm] | several | - | slr1512 or sll0834 | -
CO2 transport via diffusion (extracellular to periplasm) | CO2 [extracellular] <=> CO2 [periplasm] | several | - | - | -
CO2 transport via diffusion ( cytosol to periplasm ) | CO2 [cytosplasm] => CO2 [periplasm] | several | - | - | -
Active co2 transporter facilitator (periplasm) | 3 H+ [cytosplasm] + H2O [cytosplasm] + Nicotinamide adenine dinucleotide phosphate - reduced [cytosplasm] + Plastoquinone [periplasm] + CO2 [periplasm] => Nicotinamide adenine dinucleotide phosphate [cytosplasm] + Bicarbonate [cytosplasm] + 3 H+ [periplasm] + Plastoquinol [periplasm] | several | - | sll0519 and sll0223 and slr1279 and sll0522 and sll0521 and slr0261 and sll0520 and slr1281 and (slr1280 or sll8031) and slr1623 and sll1262 and sll1220 and sll1221 and sll1223 and sll0027 and sll0026 and slr1302 | -
Active co2 transporter facilitator (tilacoide) | 3 H+ [cytosplasm] + H2O [cytosplasm] + Nicotinamide adenine dinucleotide phosphate - reduced [cytosplasm] + Plastoquinone [thylakoid] + CO2 [periplasm] => Nicotinamide adenine dinucleotide phosphate [cytosplasm] + Bicarbonate [cytosplasm] + 3 H+ [thylakoid] + Plastoquinol [thylakoid] | several | - | sll0519 and sll0223 and slr1279 and sll0522 and sll0521 and slr0261 and sll0520 and slr1281 and (slr1280 or sll8031) and slr1623 and sll1262 and sll1220 and sll1221 and sll1223 and sll1733 and sll1732 and sll1734 and sll1735 | -
L-alanine transport via diffusion (extracellular to periplasm) | L-Alanine [extracellular] <=> L-Alanine [periplasm] | several | - | - | -
L-alanine transport via ABC system (periplasm) | ATP [cytosplasm] + H2O [cytosplasm] + L-Alanine [periplasm] => ADP [cytosplasm] + H+ [cytosplasm] + Phosphate [cytosplasm] + L-Alanine [cytosplasm] | several | - | slr0559 and sll0146 and slr0949 and slr0467 and slr1881 | -
L-arginine transport via diffusion (extracellular to periplasm) | L-Arginine [extracellular] <=> L-Arginine [periplasm] | several | - | - | -
L-arginine transport via ABC system (periplasm) | ATP [cytosplasm] + H2O [cytosplasm] + L-Arginine [periplasm] => ADP [cytosplasm] + H+ [cytosplasm] + Phosphate [cytosplasm] + L-Arginine [cytosplasm] | several | 3.6.3.21 | slr1735 and sll1270 | -
Glycine transport via diffusion (extracellular to periplasm) | Glycine [extracellular] <=> Glycine [periplasm] | several | - | - | -
glycine transport via ABC system | ATP [cytosplasm] + H2O [cytosplasm] + Glycine [periplasm] => ADP [cytosplasm] + H+ [cytosplasm] + Phosphate [cytosplasm] + Glycine [cytosplasm] | several | - | slr0559 and sll0146 and slr0949 and slr0467 and slr1881 | -
L-glutamine transport via diffusion (extracellular to periplasm) | L-Glutamine [extracellular] <=> L-Glutamine [periplasm] | several | - | - | -
L-glutamine transport via ABC system (periplasm) | ATP [cytosplasm] + H2O [cytosplasm] + L-Glutamine [periplasm] => ADP [cytosplasm] + H+ [cytosplasm] + Phosphate [cytosplasm] + L-Glutamine [cytosplasm] | several | 3.6.3.21 | (slr0559 and sll0146 and slr0949 and slr0467 and slr1881) or (slr1735 and sll1270) | -
L-histidine transport via diffusion (extracellular to periplasm) | L-Histidine [extracellular] <=> L-Histidine [periplasm] | several | - | - | -
L-histidine transport via ABC system (periplasm) | ATP [cytosplasm] + H2O [cytosplasm] + L-Histidine [periplasm] => ADP [cytosplasm] + H+ [cytosplasm] + Phosphate [cytosplasm] + L-Histidine [cytosplasm] | several | 3.6.3.21 | (slr0559 and sll0146 and slr0949 and slr0467 and slr1881) or (slr1735 and sll1270) | -
L-leucine transport via diffusion (extracellular to periplasm) | L-Leucine [extracellular] <=> L-Leucine [periplasm] | several | - | - | -
L-leucine transport via ABC system (periplasm) | ATP [cytosplasm] + H2O [cytosplasm] + L-Leucine [periplasm] => ADP [cytosplasm] + H+ [cytosplasm] + Phosphate [cytosplasm] + L-Leucine [cytosplasm] | several | - | slr0559 and sll0146 and slr0949 and slr0467 and slr1881 | -
L-lysine transport via diffusion (extracellular to periplasm) | L-Lysine [extracellular] <=> L-Lysine [periplasm] | several | - | - | -
L-lysine transport via ABC system (periplasm) | ATP [cytosplasm] + H2O [cytosplasm] + L-Lysine [periplasm] => ADP [cytosplasm] + H+ [cytosplasm] + Phosphate [cytosplasm] + L-Lysine [cytosplasm] | several | 3.6.3.21 | slr1735 and sll1270 | -
L-proline transport via diffusion (extracellular to periplasm) | L-Proline [extracellular] <=> L-Proline [periplasm] | several | - | - | -
L-proline transport via ABC system (periplasm) | ATP [cytosplasm] + H2O [cytosplasm] + L-Proline [periplasm] => ADP [cytosplasm] + H+ [cytosplasm] + Phosphate [cytosplasm] + L-Proline [cytosplasm] | several | - | slr0559 and sll0146 and slr0949 and slr0467 and slr1881 | -
L-serine transport via diffusion (extracellular to periplasm) | L-Serine [extracellular] <=> L-Serine [periplasm] | several | - | - | -
L-serine transport via ABC system (periplasm) | ATP [cytosplasm] + H2O [cytosplasm] + L-Serine [periplasm] => ADP [cytosplasm] + H+ [cytosplasm] + Phosphate [cytosplasm] + L-Serine [cytosplasm] | several | - | slr0559 and sll0146 and slr0949 and slr0467 and slr1881 | -
nitrate transport via diffusion (extracellular to periplasm) | Nitrate [extracellular] <=> Nitrate [periplasm] | several | - | - | -
Nitrate transport via ABC system (periplasm) | ATP [cytosplasm] + H2O [cytosplasm] + Nitrate [periplasm] => ADP [cytosplasm] + H+ [cytosplasm] + Phosphate [cytosplasm] + Nitrate [cytosplasm] | several | 3.6.3.26 | sll1450 and sll1452 and sll1453 | -
Urea transport via diffusion (extracellular to periplasm) | Urea [extracellular] <=> Urea [periplasm] | several | - | - | -
Urea transport via ABC system (periplasm) | ATP [cytosplasm] + H2O [cytosplasm] + Urea [periplasm] => ADP [cytosplasm] + H+ [cytosplasm] + Phosphate [cytosplasm] + Urea [cytosplasm] | several | - | slr0447 and slr1200 and slr1201 and sll0764 and sll0374 | -
ammonia ireversible transport (periplasm) | H+ [periplasm] + Ammonium [periplasm] => H+ [cytosplasm] + Ammonium [cytosplasm] | several | - | (sll0108) or (sll0537) or (sll1017) | -
ammonia transport via diffusion (extracellular to periplasm) | Ammonium [extracellular] <=> Ammonium [periplasm] | several | - | - | -
Potasium transport via diffusion (extracellular to periplasm) | potassium [extracellular] <=> potassium [periplasm] | several | - | - | -
Potasium ireversible transport (periplasm) | H+ [periplasm] + potassium [periplasm] => H+ [cytosplasm] + potassium [cytosplasm] | several | - | sll0493 and slr1509 and slr1508 | -
sulfate transport via diffusion (extracellular to periplasm) | Sulfate [extracellular] <=> Sulfate [periplasm] | several | - | - | -
sulfate transport via ABC system (periplasm) | ATP [cytosplasm] + H2O [cytosplasm] + Sulfate [periplasm] => ADP [cytosplasm] + H+ [cytosplasm] + Phosphate [cytosplasm] + Sulfate [cytosplasm] | several | 3.6.3.25 | slr1452 and slr1453 and slr1454 and slr1455 | -
phosphate transport via ABC system (uptake, periplasm) | ATP [cytosplasm] + H2O [cytosplasm] + Phosphate [periplasm] => ADP [cytosplasm] + H+ [cytosplasm] + 2 Phosphate [cytosplasm] | several | 3.6.3.27 | (sll0679 or sll0680 or slr1247) and (sll0681 or slr1248) and (sll0682 or slr1249) and (sll0683 or sll0684 or slr1250) | -
phosphate transport via diffusion (extracellular to periplasm) | Phosphate [extracellular] <=> Phosphate [periplasm] | several | - | - | -
molybdate transport via diffusion (extracellular to periplasm) | Molybdate [extracellular] <=> Molybdate [periplasm] | several | - | - | -
molybdate transport via ABC system (periplasm) | ATP [cytosplasm] + H2O [cytosplasm] + Molybdate [periplasm] => ADP [cytosplasm] + H+ [cytosplasm] + Phosphate [cytosplasm] + Molybdate [cytosplasm] | several | 3.6.3.29 | sll0738 and sll0739 | -
iron (III) transport via diffusion (extracellular to periplasm) | Fe3+ [extracellular] <=> Fe3+ [periplasm] | several | - | - | -
iron (III) transport via ABC system | ATP [cytosplasm] + H2O [cytosplasm] + Fe3+ [periplasm] => ADP [cytosplasm] + H+ [cytosplasm] + Phosphate [cytosplasm] + Fe3+ [cytosplasm] | several | 3.6.3.30 | (slr1295 and slr0327 and sll1878) or (slr0513 and slr0327 and sll1878) | -
iron (II) transport via diffusion (extracellular to periplasm) | Fe2+ [extracellular] <=> Fe2+ [periplasm] | several | - | - | -
iron (II) transport via ABC system (periplasm) | ATP [cytosplasm] + H2O [cytosplasm] + Fe2+ [periplasm] => ADP [cytosplasm] + H+ [cytosplasm] + Phosphate [cytosplasm] + Fe2+ [cytosplasm] | several | - | Sll1392 | -
sodium transport out via proton antiport (cytoplasm to periplasm) | H+ [periplasm] + Sodium [cytosplasm] <=> H+ [cytosplasm] + Sodium [periplasm] | several | - | (slr1727) or (sll0273) or (slr1595) or (sll0689) or (slr0415) or (sll0556) | -
sodium transport via diffusion (extracellular to periplasm) | Sodium [extracellular] <=> Sodium [periplasm] | several | - | - | -
Manganese (Mn+2) transport via diffusion (extracellular to periplasm) | Mn2+ [extracellular] <=> Mn2+ [periplasm] | several | - | - | -
manganese (Mn+2) transport in via proton symport (periplasm) | H+ [periplasm] + Mn2+ [periplasm] => H+ [cytosplasm] + Mn2+ [cytosplasm] | several | - | (sll1599) and (sll1600) and (sll1598) | -
magnesium (Mg+2) transport via diffusion (extracellular to periplasm) | magnesium [extracellular] <=> magnesium [periplasm] | several | - | - | -
magnesium (+2) transport in via P-type Atpase | ATP [cytosplasm] + H2O [cytosplasm] + magnesium [periplasm] => ADP [cytosplasm] + H+ [cytosplasm] + Phosphate [cytosplasm] + magnesium [cytosplasm] | several | - | (slr0014) or (slr1216) | -
oxygen transport via diffusion (extracellular to periplasm) | O2 [extracellular] <=> O2 [periplasm] | several | - | - | -
H2O transport via diffusion (extracellular to periplasm) | H2O [extracellular] <=> H2O [periplasm] | several | - | - | -
H2O transport via diffusion (periplasm) | H2O [periplasm] <=> H2O [cytosplasm] | several | - | slr2057 | -
H2O transport via diffusion (tilacoid) | H2O [thylakoid] <=> H2O [cytosplasm] | several | - | slr2057 | -
putrescine transport via diffusion (extracellular to periplasm) | Putrescine [extracellular] <=> Putrescine [periplasm] | several | - | - | -
putrescine transport via ABC system (periplasm) | ATP [cytosplasm] + H2O [cytosplasm] + Putrescine [periplasm] => ADP [cytosplasm] + H+ [cytosplasm] + Phosphate [cytosplasm] + Putrescine [cytosplasm] | several | 3.6.3.31 | - | -
putrescine transport in via proton symport | H+ [periplasm] + Putrescine [periplasm] => H+ [cytosplasm] + Putrescine [cytosplasm] | several | - | - | -
spermidine transport via diffusion (extracellular to periplasm) | Spermidine [extracellular] <=> Spermidine [periplasm] | several | - | - | -
spermidine transport via ABC system (periplasm) | ATP [cytosplasm] + H2O [cytosplasm] + Spermidine [periplasm] => ADP [cytosplasm] + H+ [cytosplasm] + Phosphate [cytosplasm] + Spermidine [cytosplasm] | several | 3.6.3.31 | - | -
spermidine transport in via proton symport | H+ [periplasm] + Spermidine [periplasm] => H+ [cytosplasm] + Spermidine [cytosplasm] | several | - | - | -
copper (Cu+2) transport via diffusion (extracellular to periplasm) | Cu2+ [extracellular] <=> Cu2+ [periplasm] | several | - | - | -
Copper (Cu+2) ABC transporter (periplasm) | ATP [cytosplasm] + H2O [cytosplasm] + Cu2+ [periplasm] => ADP [cytosplasm] + H+ [cytosplasm] + Phosphate [cytosplasm] + Cu2+ [cytosplasm] | several | - | slr1950 | -
Copper (Cu+2) ABC transporter (periplasm) | ATP [cytosplasm] + H2O [cytosplasm] + Cu2+ [cytosplasm] => ADP [cytosplasm] + H+ [cytosplasm] + Phosphate [cytosplasm] + Cu2+ [thylakoid] | several | 3.6.3, 3.6.3.4 | sll1920 | -
zinc (Zn+2) transport via diffusion (extracellular to periplasm) | Zinc [extracellular] <=> Zinc [periplasm] | several | - | - | -
zinc (Zn+2) transport via ABC system (periplasm) | ATP [cytosplasm] + H2O [cytosplasm] + Zinc [periplasm] => ADP [cytosplasm] + H+ [cytosplasm] + Phosphate [cytosplasm] + Zinc [cytosplasm] | several | 3.6.3.5 | (slr2043) and (slr2045) and (slr2044) | -
Zinc (Zn+2) ABC transporter (periplasm) | ATP [cytosplasm] + H2O [cytosplasm] + Zinc [cytosplasm] => ADP [cytosplasm] + H+ [cytosplasm] + Phosphate [cytosplasm] + Zinc [periplasm] | several | 3.6.3.5 | slr0798 | -
cobalt (Co+2) transport via diffusion (extracellular to periplasm) | Co2+ [extracellular] <=> Co2+ [periplasm] | several | - | - | -
Cobalt (Co+2) ABC transporter (periplasm) | ATP [cytosplasm] + H2O [cytosplasm] + Co2+ [periplasm] => ADP [cytosplasm] + H+ [cytosplasm] + Phosphate [cytosplasm] + Co2+ [cytosplasm] | several | - | sll0383 and sll0384 and sll0385 | -
Cobalt (Co+2) ABC transporter (periplasm) | ATP [cytosplasm] + H2O [cytosplasm] + Co2+ [cytosplasm] => ADP [cytosplasm] + H+ [cytosplasm] + Phosphate [cytosplasm] + Co2+ [periplasm] | several | - | slr0797 | -
Ni (Ni+2) transport via diffusion (extracellular to periplasm) | nickel [extracellular] <=> nickel [periplasm] | several | - | - | -
Nickle (Ni+2) ABC transporter (periplasm) | ATP [cytosplasm] + H2O [cytosplasm] + nickel [periplasm] => ADP [cytosplasm] + H+ [cytosplasm] + Phosphate [cytosplasm] + nickel [cytosplasm] | several | - | sll0383 and sll0384 and sll0385 | -
calcium (Ca+2) transport via diffusion (extracellular to periplasm) | Calcium [extracellular] <=> Calcium [periplasm] | several | 3.6.3.8 | - | -
calcium transport via ABC system (periplasm) | ATP [cytosplasm] + H2O [cytosplasm] + Calcium [periplasm] => ADP [cytosplasm] + H+ [cytosplasm] + Phosphate [cytosplasm] + Calcium [cytosplasm] | several | 3.6.3, 3.6.3.8 | sll1614 | -
calcium (Ca+2) transport out via proton antiport (periplasm) | H+ [periplasm] + Calcium [cytosplasm] => H+ [cytosplasm] + Calcium [periplasm] | several | - | slr1336 | -
acetate transport via diffusion (extracellular to periplasm) | Acetate [extracellular] <=> Acetate [periplasm] | several | - | - | -
acetate reversible transport via proton symport (periplasm) | H+ [periplasm] + Acetate [periplasm] <=> H+ [cytosplasm] + Acetate [cytosplasm] | several | - | - | -
Photon transport ext | Photon [extracellular] <=> Photon [periplasm] | several | - | - | -
Photon transport pp | Photon [periplasm] <=> Photon [cytosplasm] | several | - | - | -
Cyanate transport via diffusion (extracellular to periplasm) | Cyanate [extracellular] <=> Cyanate [periplasm] | several | - | - | -
Cyanate transport via proton symport (periplasm) | H+ [periplasm] + Cyanate [periplasm] => H+ [cytosplasm] + Cyanate [cytosplasm] | several | - | - | -
citrate transport via diffusion (extracellular to periplasm) | Citrate [extracellular] <=> Citrate [periplasm] | several | - | - | -
pyruvate transport via diffusion (periplasm to cytosol) | H+ [periplasm] + Citrate [periplasm] <=> H+ [cytosplasm] + Citrate [cytosplasm] | several | - | - | -
hydrogen transport | H2 [extracellular] <=> H2 [periplasm] | several | - | - | -
hydrogen transport | H2 [periplasm] <=> H2 [cytosplasm] | several | - | - | -
Malate transport via diffusion (extracellular to periplasm) | L-Malate [extracellular] <=> L-Malate [periplasm] | several | - | - | -
Malate transport via diffusion (periplasm to cytosol) | H+ [periplasm] + L-Malate [periplasm] <=> H+ [cytosplasm] + L-Malate [cytosplasm] | several | - | - | -
alpha-ketoglutarate transport via diffusion (extracellular to periplasm) | 2-Oxoglutarate [extracellular] <=> 2-Oxoglutarate [periplasm] | several | - | - | -
alpha-ketoglutarate transport via diffusion (periplasm to cytosol) | H+ [periplasm] + 2-Oxoglutarate [periplasm] <=> H+ [cytosplasm] + 2-Oxoglutarate [cytosplasm] | several | - | - | -
succinate transport via diffusion (extracellular to periplasm) | Succinate [extracellular] <=> Succinate [periplasm] | several | - | - | -
succinate transport via diffusion (periplasm to cytosol) | H+ [periplasm] + Succinate [periplasm] <=> H+ [cytosplasm] + Succinate [cytosplasm] | several | - | - | -
pyruvate transport via diffusion (extracellular to periplasm) | Pyruvate [extracellular] <=> Pyruvate [periplasm] | several | - | - | -
pyruvate transport via diffusion (periplasm to cytosol) | H+ [periplasm] + Pyruvate [periplasm] <=> H+ [cytosplasm] + Pyruvate [cytosplasm] | several | - | - | -
fumarate transport via diffusion (extracellular to periplasm) | Fumarate [extracellular] <=> Fumarate [periplasm] | several | - | - | -
fumarate transport via diffusion (periplasm to cytosol) | H+ [periplasm] + Fumarate [periplasm] <=> H+ [cytosplasm] + Fumarate [cytosplasm] | several | - | - | -
proton transport via diffusion (extracellular to periplasm) | H+ [extracellular] <=> H+ [periplasm] | several | - | - | -
co transport via diffusion (extracellular to periplasm) | Carbon monoxide [extracellular] <=> Carbon monoxide [periplasm] | several | - | - | -
co transport via diffusion (periplasm to cytosol) | Carbon monoxide [periplasm] <=> Carbon monoxide [cytosplasm] | several | - | - | -
Glucosylglycerol transport via diffusion (extracellular to periplasm) | 2-(beta-D-Glucosyl)-sn-glycerol [extracellular] <=> 2-(beta-D-Glucosyl)-sn-glycerol [periplasm] | several | - | - | -
Glucosylglycerol ABC transporter (periplasm) | ATP [cytosplasm] + H2O [cytosplasm] + 2-(beta-D-Glucosyl)-sn-glycerol [periplasm] => ADP [cytosplasm] + H+ [cytosplasm] + Phosphate [cytosplasm] + 2-(beta-D-Glucosyl)-sn-glycerol [cytosplasm] | several | - | slr0747 and slr0529 and slr0530 and slr0531 | -
sucrose transport transport via diffusion (extracellular to periplasm) | Sucrose [extracellular] <=> Sucrose [periplasm] | several | - | - | -
sucrose ABC transporter (periplasm) | ATP [cytosplasm] + H2O [cytosplasm] + Sucrose [periplasm] => ADP [cytosplasm] + H+ [cytosplasm] + Phosphate [cytosplasm] + Sucrose [cytosplasm] | several | - | slr0747 and slr0529 and slr0530 and slr0531 | -

Subsystem: Transport